SRR9220554.asm1 (Gibbons-Lab/2021_microbiome_course_data): Butanoate metabolism
Organism: an organism or community that the file does not name
13 reactions and 10 genes.
The model file names no subsystems; reactions are grouped by the subsystem or pathway that their identifiers have in BiGG, VMH, KEGG or MetaCyc, so a group may be only a fragment of its pathway.

- Butanol + Nicotinamide adenine dinucleotide phosphate -> Butanal + H+ + Nicotinamide adenine dinucleotide phosphate - reduced in the cytosol. Alcohol dehydrogenase (butanol) NADP depnedent (EC 1.1.1.-, 1.1.1.1, 1.1.1.188, 1.1.1.2, 1.1.1.21), encoded by k141_23_338. KEGG R03545; MetaNetX MNXR95729.
- Butanal + H+ + Nicotinamide adenine dinucleotide - reduced <-> 1-Butanol + Nicotinamide adenine dinucleotide in the cytosol. Butanol synthase (EC 1.1.1.-), encoded by k141_14_198 or k141_22_154 or k141_23_338. Rhea 33199, 33200; KEGG R03544; MetaNetX MNXR95728.
- Butanal + H+ + Nicotinamide adenine dinucleotide phosphate - reduced -> 1-Butanol + Nicotinamide adenine dinucleotide phosphate in the cytosol. Butanol synthase (NADPH) (EC 1.1.1.-, 1.1.1.1, 1.1.1.188, 1.1.1.2, 1.1.1.21), encoded by k141_23_238 or k141_23_338. KEGG R03545; MetaNetX MNXR95729.
- (R)-3-Hydroxybutanoate + Nicotinamide adenine dinucleotide <-> Acetoacetate + H+ + Nicotinamide adenine dinucleotide - reduced in the cytosol. 3-HYDROXYBUTYRATE-DEHYDROGENASE-RXN (EC 1.1.1.30), encoded by k141_14_64. Rhea 20521, 20522; KEGG R01361; MetaNetX MNXR96232.
- Butanoyl-CoA + H+ + Nicotinamide adenine dinucleotide phosphate - reduced -> Butanal + Coenzyme A + Nicotinamide adenine dinucleotide phosphate in the cytosol. BNOCA, encoded by k141_23_338.
- Butanoyl-CoA + H+ + Nicotinamide adenine dinucleotide - reduced -> Butanal + Coenzyme A + Nicotinamide adenine dinucleotide in the cytosol. Butyryl-coA reductase (NADH) (EC 1.2.1.10, 1.2.1.57, 1.2.1.87), encoded by k141_23_338. Rhea 22968, 22969; KEGG R01172; MetaNetX MNXR96320.
- R R 2 3 Butanediol + Nicotinamide adenine dinucleotide <-> R Acetoin + H+ + Nicotinamide adenine dinucleotide - reduced in the cytosol. R R  butanediol dehydrogenase (EC 1.1.1.4), encoded by k141_23_340. MetaNetX MNXR96327.
- ATP + Butyrate (n-C4:0) <-> ADP + Butanoyl phosphate in the cytosol. Butyrate kinase (EC 2.7.2.7), no gene assigned. MetaNetX MNXR96349.
- Butanoyl-CoA + Phosphate <-> Butanoyl phosphate + Coenzyme A in the cytosol. Phosphate butyryltransferase (EC 2.3.1.19), encoded by k141_14_130. Rhea 20892, 20893; KEGG R01174; MetaNetX MNXR102390.
- Acetoacetyl-CoA + H+ + Nicotinamide adenine dinucleotide phosphate - reduced <-> (S)-3-Hydroxybutanoyl-CoA + Nicotinamide adenine dinucleotide phosphate in the cytosol. 3-Hydroxybutanoyl-CoA:NADP+ oxidoreductase (EC 1.1.1.157, 1.1.1.35), encoded by k141_14_147. Rhea 16197, 16198; KEGG R01976; MetaNetX MNXR100565.
- CO2 + H2O <-> H+ + Bicarbonate in the cytosol. HCO3 equilibration reaction (EC 4.2.1.1), encoded by k141_20_37 (can also be spontaneous). Rhea 10748, 10749; KEGG R00132, R10092; MetaNetX MNXR100482.
- Hydroxymethylglutaryl CoA -> Acetoacetate + Acetyl-CoA in the cytosol. HMGL_2, encoded by k141_14_147.
- Acetaldehyde + Acetyl-CoA + H+ + Nicotinamide adenine dinucleotide - reduced <-> S-acetoin + Coenzyme A + Nicotinamide adenine dinucleotide in the cytosol. AAAN, encoded by k141_22_200.

Genes: k141_22_200, k141_23_338, k141_14_64, k141_23_340, k141_14_198, k141_22_154, k141_23_238, k141_14_147, k141_20_37, k141_14_130